Alcanivorax-pacificus (paromita98/RECONSTRUCTION-OF-GENOME-SCALE-METABOLIC-MODEL): caffeoylglucarate biosynthesis
Organism: Isoalcanivorax pacificus
6 reactions and 2 genes.

reaction | equation | compartment | EC | gene rule | PMID
rxn01182_c0: 4-Coumarate:CoA ligase (AMP-forming) | ATP + CoA + 4-Coumarate -> PPi + H+ + AMP + 4-Coumaroyl-CoA | cytosol | 6.2.1.12 | - | -
rxn01427_c0: Caffeate:CoA ligase (AMP-forming) | ATP + CoA + Caffeate -> PPi + H+ + AMP + Caffeoyl-CoA | cytosol | 6.2.1.12 | - | -
rxn01571_c0: Ferulate:CoA ligase (AMP-forming) | ATP + CoA + Ferulate -> PPi + H+ + AMP + Feruloyl-CoA | cytosol | 6.2.1.34 | NZ_CP004387_1_1498127_1499629 or NZ_CP004387_1_2578865_2577330 | -
rxn01590_c0: Sinapate:CoA ligase (AMP-forming) | ATP + CoA + Sinapate -> PPi + H+ + AMP + Sinapoyl-CoA | cytosol | 6.2.1.12 | - | -
rxn01613_c0: trans-Cinnamate:CoA ligase (AMP-forming) | ATP + CoA + (E)-Cinnamate -> PPi + H+ + AMP + Cinnamoyl-CoA | cytosol | 6.2.1.12 | - | -
rxn04437_c0: 4-coumarate:CoA ligase (AMP-forming) | ATP + CoA + 5-Hydroxyferulate -> PPi + AMP + 5-Hydroxyferuloyl-CoA | cytosol | 6.2.1.12 | - | -

Genes: NZ_CP004387_1_1498127_1499629, NZ_CP004387_1_2578865_2577330